blankName (saracardoso/Metabolic_Models): Lysine metabolism
Organism: Homo sapiens
37 reactions and 46 genes.

- 2-oxoadipate + CoA + NAD+ => CO2 + glutaryl-CoA + NADH in the mitochondria. MAR04239 (EC 1.2.4.2), encoded by DLD and OGDH and DLST. PMID 10676873.
- FAD + glutaryl-CoA => FADH2 + Trans-Delta-2-Glutaryl Coenzyme A in the mitochondria. Acyl Coenzyme A Dehydrogenase for Glutaryl Coenzyme A, Forming Trans-Delta-2-Glutaryl Coenzyme A, no gene assigned. PMID 16573641, 18348873, 16111821.
- H2O + Trans-Delta-2-Glutaryl Coenzyme A => 3-Hydroxy-Glutaryl Coenzyme A in the mitochondria. Acyl Coenzyme A Dehydrogenase for Glutaryl Coenzyme A, Forming 3-Hydroxy-Glutaryl Coenzyme A, no gene assigned. PMID 16573641, 18348873, 16111821.
- H2O + 3-Hydroxy-Glutaryl Coenzyme A => CoA + H+ + 3-Hydroxy-Glutarate in the mitochondria. Formation of 3-Hydroxy-Glutarate, no gene assigned. PMID 16573641, 18348873, 16111821.
- FAD + glutaryl-CoA => FADH2 + Glutaconyl Coenzyme A in the mitochondria. Formation of Glutaconyl Coenzyme A, no gene assigned. PMID 16573641, 18348873, 16111821, 15922108. Closed in the default model.
- H2O + Glutaconyl Coenzyme A => CoA + H+ + Glutaconate in the mitochondria. Formation of Glutaconic Acid, no gene assigned. PMID 16573641, 18348873, 16111821, 15922108. Closed in the default model.
- 2-oxoadipate + glutamate <=> AKG + L-2-aminoadipate in the cytosol. MAR04596 (EC 2.6.1.39), encoded by AADAT. PMID 8087205.
- AKG + N6,N6,N6-trimethyl-L-lysine + O2 => 3-hydroxy-N6,N6,N6-trimethyl-L-lysine + CO2 + succinate in the cytosol. MAR06979 (EC 1.14.11.8), encoded by TMLHE.
- 3-hydroxy-N6,N6,N6-trimethyl-L-lysine + H+ => 4-trimethylammoniobutanal + glycine in the cytosol. MAR06980 (EC 2.1.2.1), encoded by SHMT2.
- 4-trimethylammoniobutanal + H2O + NAD+ => gamma-butyrobetaine + 2 H+ + NADH in the cytosol. MAR06981 (EC 1.2.1.47), encoded by ALDH9A1.
- AKG + gamma-butyrobetaine + O2 => CO2 + L-carnitine + succinate in the cytosol. MAR06982 (EC 1.4.11.1), encoded by BBOX1. Closed in the default model.
- 2-oxoadipate + H+ + lipoamide => CO2 + S-glutaryldihydrolipoamide in the mitochondria. MAR04599 (EC 1.2.4.2), encoded by OGDH or DHTKD1 or OGDHL. PMID 10676873.
- CoA + S-glutaryldihydrolipoamide => dihydrolipoamide + glutaryl-CoA in the mitochondria. MAR06415 (EC 2.3.1.61), encoded by DLST. PMID 9620315.
- 1-piperideine-6-carboxylate + H+ + H2O => 2-aminoadipate 6-semialdehyde in the cytosol. MAR04740 (EC 1.14.17.1), no gene assigned. PMID 3443096, 3443096, 7759508, 7759508, 9763470, 3443096, 7759508, 3443096, 9763470, 7759508, 3443096, 9763470, 7759508, 9763470, 3443096, 9763470, 7759508, 3443096, 3443096, 9763470, 7759508, 9763470, 7759508, 3443096, 9763470, 7759508, 3443096, 9763470, 7759508, 9763470. Closed in the default model.
- 2-aminoadipate 6-semialdehyde + H2O + NAD+ => 2 H+ + L-2-aminoadipate + NADH in the cytosol. MAR04737 (EC 1.2.1.31), encoded by ALDH7A1. PMID 2160277.
- H2O + lysine + O2 => 6-amino-2-oxohexanoate + H+ + H2O2 + NH3 in the peroxisome. MAR08017, no gene assigned.
- 6-amino-2-oxohexanoate => delta1-piperideine-2-carboxylate + H2O in the peroxisome. MAR08018, no gene assigned.
- delta1-piperideine-2-carboxylate + H+ + NADH => L-pipecolate + NAD+ in the peroxisome. MAR08019, no gene assigned.
- L-pipecolate + O2 => 1-piperideine-6-carboxylate + H+ + H2O2 in the peroxisome. MAR08021 (EC 1.5.3.1, 1.5.3.7), encoded by PIPOX. Closed in the default model.
- [protein]-L-lysine + SAM => H+ + histone-N6-methyl-L-lysine + SAH in the nucleus. MAR08025 (EC 2.1.1.43), encoded by (KMT2C and KMT2B) or (KMT2C and KMT2D) or KMT2E or SETD1A or SUV39H1 or DOT1L or EZH2 or EZH1 or NSD2 or KMT5B or ASH1L or KMT2A or KMT5C or SETDB2 or SETD1B or SETDB1 or SETD7 or NSD3 or SUV39H2 or NSD1 or SETMAR or EHMT1 or SETD2 or KMT5A or EHMT2.
- histone-N6-methyl-L-lysine + SAM => [protein]-N6,N6-dimethyl-L-lysine + H+ + SAH in the nucleus. MAR08026 (EC 2.1.1.43), encoded by (KMT2C and KMT2B) or (KMT2C and KMT2D) or KMT2E or SETD1A or SUV39H1 or DOT1L or EZH2 or EZH1 or NSD2 or KMT5B or ASH1L or KMT2A or KMT5C or SETDB2 or SETD1B or SETDB1 or SETD7 or NSD3 or SUV39H2 or NSD1 or SETMAR or EHMT1 or SETD2 or KMT5A or EHMT2.
- [protein]-N6,N6-dimethyl-L-lysine + SAM => [protein]-N6,N6,N6-trimethyl-L-lysine + H+ + SAH in the nucleus. MAR08027 (EC 2.1.1.43), encoded by (KMT2C and KMT2B) or (KMT2C and KMT2D) or KMT2E or SETD1A or SUV39H1 or DOT1L or EZH2 or EZH1 or NSD2 or KMT5B or ASH1L or KMT2A or KMT5C or SETDB2 or SETD1B or SETDB1 or SETD7 or NSD3 or SUV39H2 or NSD1 or SETMAR or EHMT1 or SETD2 or KMT5A or EHMT2.
- [protein]-N6,N6,N6-trimethyl-L-lysine + H2O => H+ + N6,N6,N6-trimethyl-L-lysine + [protein] in the endoplasmic reticulum. MAR08029 (EC 3.4.21.89, 3.4.-.-), encoded by SPCS1 and SPCS2 and SPCS3 and SEC11A and SEC11C.
- 2-oxoadipate + H+ + NADH => NAD+ + 2-Hydroxyadipic Acid in the cytosol. Hydroxylation of 2-Oxoadipate (EC 1.1.1.172), no gene assigned. PMID 21962087. Closed in the default model.
- H2O + Acetyl-L-Lysine => acetate + lysine in the cytosol. Hydrolysis of Acetyl-Lysine (EC 3.5.1.17), no gene assigned. PMID 21962087. Closed in the default model.
- [protein] + lysine => [protein]-L-lysine + H2O in the cytosol. MAR06974, no gene assigned.
- [protein]-L-lysine + SAM => [protein]-N6-methyl-L-lysine + H+ + SAH in the cytosol. MAR06975 (EC 2.1.1.43), encoded by (KMT2C and KMT2B) or (KMT2C and KMT2D) or KMT2E or SETD1A or SUV39H1 or DOT1L or NSD2 or KMT5B or ASH1L or KMT2A or KMT5C or SETDB2 or SETD1B or SETDB1 or SETD7 or NSD3 or SUV39H2 or NSD1 or SETMAR or EHMT1 or SETD2 or KMT5A or SMYD3 or EHMT2.
- [protein]-N6-methyl-L-lysine + SAM => [protein]-N6,N6-dimethyl-L-lysine + H+ + SAH in the cytosol. MAR06976 (EC 2.1.1.43), encoded by (KMT2C and KMT2B) or (KMT2C and KMT2D) or KMT2E or SETD1A or SUV39H1 or DOT1L or NSD2 or KMT5B or ASH1L or KMT2A or KMT5C or SETDB2 or SETD1B or SETDB1 or SETD7 or NSD3 or SUV39H2 or NSD1 or SETMAR or EHMT1 or SETD2 or KMT5A or SMYD3 or EHMT2.
- [protein]-N6,N6-dimethyl-L-lysine + SAM => [protein]-N6,N6,N6-trimethyl-L-lysine + H+ + SAH in the cytosol. MAR06977 (EC 2.1.1.43), encoded by (KMT2C and KMT2B) or (KMT2C and KMT2D) or KMT2E or SETD1A or SUV39H1 or DOT1L or NSD2 or KMT5B or ASH1L or KMT2A or KMT5C or SETDB2 or SETD1B or SETDB1 or SETD7 or NSD3 or SUV39H2 or NSD1 or SETMAR or EHMT1 or SETD2 or KMT5A or SMYD3 or EHMT2.
- [protein]-N6,N6,N6-trimethyl-L-lysine + H2O => [protein] + H+ + N6,N6,N6-trimethyl-L-lysine in the cytosol. MAR06978 (EC 3.4.21.89, 3.4.-.-), encoded by SPCS1 and SPCS2 and SPCS3 and SEC11A and SEC11C.
- carbamoyl-phosphate + lysine <=> H+ + Pi + Homocitrulline in the cytosol. Formation of Homocitrulline (EC 2.1.3.8), no gene assigned. PMID 21962087.
- acetyl-CoA + lysine => CoA + H+ + Acetyl-L-Lysine in the mitochondria. Acetylation of Lysine, no gene assigned. PMID 21962087. Closed in the default model.
- AKG + H+ + lysine + NADPH => H2O + NADP+ + saccharopine in the mitochondria. MAR04288 (EC 1.5.1.8), encoded by AASS. Closed in the default model.
- H2O + NAD+ + saccharopine => 2-aminoadipate 6-semialdehyde + glutamate + H+ + NADH in the mitochondria. MAR04667 (EC 1.5.1.9), encoded by AASS or SCCPDH. PMID 235294, 4774398. Closed in the default model.
- 2-aminoadipate 6-semialdehyde + H2O + NAD+ => 2 H+ + L-2-aminoadipate + NADH in the mitochondria. MAR04739 (EC 1.2.1.31), encoded by ALDH7A1.
- 2-oxoadipate + glutamate <=> AKG + L-2-aminoadipate in the mitochondria. MAR04597 (EC 2.6.1.39), encoded by AADAT. PMID 8087205.
- H2O + NADP+ + saccharopine => 2-aminoadipate 6-semialdehyde + glutamate + H+ + NADPH in the mitochondria. MAR04668 (EC 1.5.1.10), encoded by AASS. PMID 2117549.